Amino sugar and nucleotide sugar metabolism in Bifidobacterium longum subsp. infantis (strain ATCC 15697 / DSM 20088 / JCM 1222 / NCTC 11817 / S12)
Subsystem of Path2Models BMID000000142641, a genome-scale metabolic model of Bifidobacterium longum subsp. infantis (strain ATCC 15697 / DSM 20088 / JCM 1222 / NCTC 11817 / S12). It holds 25 reactions and 28 genes.
The model assigns no subsystems; reactions are grouped by the KEGG pathway of their KEGG reaction, so a group may be only a fragment of its pathway. Arrows are two-way because the pipeline did not curate directions.

- UDP-D-glucose(2-) <-> UDP-alpha-D-galactose in the intracellular. UDP-glucose 4-epimerase (EC 5.1.3.2), encoded by BLIJ_0541 or BLIJ_0631 or BLIJ_2248. KEGG R00291.
- alpha-D-galactose 1-phosphate(2-) + UDP-D-glucose(2-) <-> alpha-D-glucose 1-phosphate(2-) + UDP-alpha-D-galactose in the intracellular. UDP-glucose:alpha-D-galactose-1-phosphate uridylyltransferase (EC 2.7.7.12), encoded by BLIJ_2140 or BLIJ_2249. KEGG R00955.
- alpha-D-glucose 6-phosphate(2-) <-> alpha-D-glucose 1-phosphate(2-) in the intracellular. alpha-D-Glucose 1-phosphate 1,6-phosphomutase (EC 5.4.2.10, 5.4.2.2, 5.4.2.5, 5.4.2.6, 5.4.2.8), encoded by BLIJ_2260. KEGG R00959.
- H(+) + diphosphate(3-) + UDP-D-glucose(2-) <-> H(+) + UTP (3-) + alpha-D-glucose 1-phosphate(2-) in the intracellular. UTP:alpha-D-glucose-1-phosphate uridylyltransferase (EC 2.7.7.9), encoded by BLIJ_1196. KEGG R00289.
- H(+) + ATP + alpha-D-glucose 1-phosphate(2-) <-> diphosphate(3-) + ADP-D-glucose in the intracellular. ATP:alpha-D-glucose-1-phosphate adenylyltransferase (EC 2.7.7.27), encoded by BLIJ_1643. KEGG R00948.
- H(+) + diphosphate(3-) + UDP-N-acetyl-alpha-D-glucosamine(2-) <-> H(+) + UTP (3-) + N-acetyl-alpha-D-glucosamine 1-phosphate(2-) in the intracellular. UTP:N-acetyl-alpha-D-glucosamine-1-phosphate uridylyltransferase (EC 2.7.7.23), encoded by BLIJ_1788. KEGG R00416.
- H(+) + CoA + N-acetyl-alpha-D-glucosamine 1-phosphate(2-) <-> acetyl-CoA(4-) + alpha-D-glucosamine 1-phosphate(1-) in the intracellular. Acetyl-CoA:D-glucosamine-1-phosphate N-acetyltransferase (EC 2.3.1.157), encoded by BLIJ_1788. KEGG R05332.
- H(+) + CoA + N-acetyl-D-glucosamine 6-phosphate <-> acetyl-CoA(4-) + 2-ammonio-2-deoxy-D-glucopyranose 6-phosphate(1-) in the intracellular. acetyl-CoA:D-glucosamine-6-phosphate N-acetyltransferase (EC 2.3.1.4), encoded by BLIJ_0898. KEGG R02058.
- L-glutamine zwitterion + beta-D-fructofuranose 6-phosphate(2-) <-> 2-ammonio-2-deoxy-D-glucopyranose 6-phosphate(1-) + L-glutamate in the intracellular. L-glutamine:D-fructose-6-phosphate isomerase (deaminating) (EC 2.6.1.16), encoded by BLIJ_2094 or BLIJ_0897 or BLIJ_2524. KEGG R00768.
- H2O + 2-ammonio-2-deoxy-D-glucopyranose 6-phosphate(1-) <-> NH4(+) + beta-D-fructofuranose 6-phosphate(2-) in the intracellular. D-glucosamine-6-phosphate aminohydrolase (ketol isomerizing) (EC 3.5.99.6), encoded by BLIJ_0897 or BLIJ_2524 or BLIJ_2094. KEGG R00765.
- beta-D-fructofuranose 6-phosphate(2-) <-> alpha-D-glucose 6-phosphate(2-) in the intracellular. alpha-D-Glucose 6-phosphate ketol-isomerase (EC 5.3.1.9), encoded by BLIJ_0426. KEGG R02740.
- H(+) + alpha-D-glucose 6-phosphate(2-) + ADP <-> ATP + alpha-D-glucose in the intracellular. ATP:alpha-D-glucose 6-phosphotransferase (EC 2.7.1.1, 2.7.1.2), encoded by BLIJ_0569 or BLIJ_0649 or BLIJ_2472 or BLIJ_0737. KEGG R01786.
- an oligophosphate + alpha-D-glucose <-> an oligophosphate + alpha-D-glucose 6-phosphate(2-) in the intracellular. Polyphosphate:D-glucose 6-phosphotransferase (EC 2.7.1.63), encoded by BLIJ_0737 or BLIJ_0569 or BLIJ_0649 or BLIJ_2472. KEGG R02189.
- H(+) + ADP + beta-D-fructofuranose 6-phosphate(2-) <-> beta-D-fructofuranose + ATP in the intracellular. ATP:D-fructose 6-phosphotransferase (EC 2.7.1.1, 2.7.1.4), encoded by BLIJ_0893. KEGG R00760, R00867.
- H2O + N-acetyl-D-glucosamine 6-phosphate <-> acetate + 2-ammonio-2-deoxy-D-glucopyranose 6-phosphate(1-) in the intracellular. N-Acetyl-D-glucosamine-6-phosphate amidohydrolase (EC 3.5.1.25), encoded by BLIJ_0898. KEGG R02059.
- alpha-D-glucosamine 1-phosphate(1-) <-> 2-ammonio-2-deoxy-D-glucopyranose 6-phosphate(1-) in the intracellular. D-Glucosamine 1-phosphate 1,6-phosphomutase (EC 5.4.2.10, 5.4.2.2), encoded by BLIJ_2109. KEGG R02060.
- H(+) + diphosphate(3-) + UDP-alpha-D-galactose <-> H(+) + UTP (3-) + alpha-D-galactose 1-phosphate(2-) in the intracellular. UTP:alpha-D-galactose-1-phosphate uridylyltransferase (EC 2.7.7.10), encoded by BLIJ_2140 or BLIJ_2249. KEGG R00502.
- H(+) + alpha-D-galactose 1-phosphate(2-) + ADP <-> ATP + D-galactopyranose in the intracellular. ATP:D-galactose 1-phosphotransferase (EC 2.7.1.6), encoded by BLIJ_2139. KEGG R01092.
- UDP-N-acetyl-alpha-D-glucosamine(2-) + phosphoenolpyruvate <-> UDP-N-acetyl-3-O-(1-carboxylatovinyl)-alpha-D-glucosamine + phosphate in the intracellular. Phosphoenolpyruvate:UDP-N-acetyl-D-glucosamine 1-carboxyvinyl-transferase (EC 2.5.1.7), encoded by BLIJ_2396. KEGG R00660.
- H(+) + NADH(2-) + UDP-N-acetyl-3-O-(1-carboxylatovinyl)-alpha-D-glucosamine <-> UDP-N-acetyl-alpha-D-muramate + NAD(+) in the intracellular. UDP-N-acetylmuramate:NADP+ oxidoreductase (EC 1.1.1.158), encoded by BLIJ_2326. KEGG R03191.
- H2O + UDP-D-glucose(2-) + 2 NAD(+) <-> 3 H(+) + 2 NADH(2-) + UDP-alpha-D-glucuronate(3-) in the intracellular. UDP-glucose:NAD+ 6-oxidoreductase (EC 1.1.1.22), encoded by BLIJ_2460. KEGG R00286.
- H(+) + UDP-N-acetyl-3-O-(1-carboxylatovinyl)-alpha-D-glucosamine + NADPH <-> NADP(+) + UDP-N-acetyl-alpha-D-muramate in the intracellular. UDP-N-acetylmuramate:NADP+ oxidoreductase (EC 1.1.1.158), encoded by BLIJ_2326. KEGG R03192.
- N-acetyl-D-glucosamine 6-phosphate <-> N-acetyl-D-mannosamine-6-phosphate in the intracellular. N-Acetyl-D-glucosamine 6-phosphate 2-epimerase (EC 5.1.3.9), encoded by BLIJ_0650 or BLIJ_2473. KEGG R02087.
- N,N'-diacetylchitobiose + H2O <-> 2 N-acetyl-D-glucosamine in the intracellular. chitobiose N-acetylglucosaminohydrolase (EC 3.2.1.52), encoded by BLIJ_1908. KEGG R00022, R06141.
- 2 H(+) + N-acetyl-D-glucosamine 6-phosphate + Protein histidine <-> N-acetyl-D-glucosamine + Protein N(pi)-phospho-L-histidine in the intracellular. Protein-N(pai)-phosphohistidine:sugar N(pai)-phosphotransferase (EC 2.7.1.69), encoded by BLIJ_2543. KEGG R05199.